451.12 (emmamglass/PATHGENN): Nicotinate and nicotinamide metabolism
Organism: Legionella micdadei
17 reactions and 24 genes.
The model file names no subsystems; reactions are grouped by the subsystem or pathway that their identifiers have in BiGG, VMH, KEGG or MetaCyc, so a group may be only a fragment of its pathway.
Gene identifiers with a prefix, such as tmc:LMI_2011, appear to be sequence matches in KEGG and can belong to other species.

reaction | equation | compartment | EC | gene rule | PMID
rxn32580_c: Nad(P)(+) Transhydrogenase (B-Specific) | NAD + NADPH ⇌ NADH + NADP | cytosol | 1.6.1.1, 1.6.1.2, 1.6.1.3 | tmc:LMI_2011 or tmc:LMI_2012 or tmc:LMI_2010 | -
rxn07346_c: 2,6-dihydroxypseudooxynicotinehydrolase | 2,6-Dihydroxypseudooxynicotine + H2O ⇌ 4-Methylaminobutyrate + 2,6-Dihydroxypyridine + H+ | cytosol | 3.7.1.-, 3.7.1.19 | nca:Noca_0613 | -
rxn38181_c: NAD diphosphatase | H2O + NAD → AMP + 2 H+ + Nicotinamide ribonucleotide | cytosol | 3.6.1.22, 3.6.1.9 | gni:GNIT_0725 or mpa:MAP_3299c | -
rxn30860_c: Nicotinamide ribonucleotide phosphohydrolase | Nicotinamide ribonucleotide + H2O ⇌ N-Ribosylnicotinamide + Phosphate | cytosol | 3.1.3.5 | pcay:FRD00_28655 or fpla:A4U99_16375 or tmc:LMI_1356 or mdv:C5Q96_06450 | -
rxn01646_c: N-Ribosylnicotinamide:orthophosphate ribosyltransferase | Phosphate + N-Ribosylnicotinamide ⇌ Nicotinamide + H+ + Ribose 1-phosphate | cytosol | 2.4.2.1 | olo:ADJ70_08330 | -
rxn38280_c: Nicotinamidase | H2O + Nicotinamide ⇌ NH3 + Niacin | cytosol | 3.5.1.19, 3.5.1.4 | tmc:LMI_0492 | -
rxn01647_c: Nicotinate D-ribonucleoside:orthophosphate ribosyltransferase | Nicotinate D-ribonucleoside + Phosphate ⇌ H+ + Niacin + Ribose 1-phosphate | cytosol | 2.4.2.1 | olo:ADJ70_08330 | -
rxn31946_c: Nicotinate Phosphoribosyltransferase | PPi + Nicotinate ribonucleotide ⇌ PRPP + Niacin | cytosol | 2.4.2.11 | tmc:LMI_0491 or aaxa:NCTC10138_01451 | -
rxn01669_c: Nicotinamide-D-ribonucleotide amidohydrolase | H2O + Nicotinamide ribonucleotide ⇌ NH3 + Nicotinate ribonucleotide | cytosol | 3.5.1.42 | tmc:LMI_1058 or tmc:LMI_0861 | -
rxn02400_c: Nicotinate D-ribonucleotide phosphohydrolase | Nicotinate ribonucleotide + H2O → Nicotinate D-ribonucleoside + Phosphate | cytosol | 3.1.3.5 | pcay:FRD00_28655 or fpla:A4U99_16375 or tmc:LMI_1356 or mdv:C5Q96_06450 | -
rxn35310_c: Atp:Nicotinamide-Nucleotide Adenylyltransferase, Nucleus | ATP + Nicotinate ribonucleotide → PPi + Deamido-NAD | cytosol | 2.7.7.1, 2.7.7.18 | vbc:C5Q97_19795 or tmc:LMI_1546 | -
rxn33083_c: Nad(+) Synthase (Glutamine-Hydrolysing) | Deamido-NAD + H2O + ATP + L-Glutamine → NAD + PPi + AMP + L-Glutamate + 2 H+ | cytosol | 6.3.5.1 | tmc:LMI_2149 or lhk:LHK_01269 | -
rxn02154_c: Deamino-NAD+ nucleotidohydrolase | H2O + Deamido-NAD ⇌ AMP + 2 H+ + Nicotinate ribonucleotide | cytosol | 3.6.1.22, 3.6.1.9 | gni:GNIT_0725 or mpa:MAP_3299c | -
rxn35311_c: Atp:Nicotinamide-Nucleotide Adenylyltransferase, Nucleus | ATP + Nicotinamide ribonucleotide ⇌ NAD + PPi | cytosol | 2.7.7.1, 2.7.7.18 | vbc:C5Q97_19795 or tmc:LMI_1546 | -
rxn38696_c: Rxnbwi-19.X | ATP + NAD ⇌ NADP + ADP + H+ | cytosol | 2.7.1.23 | tmc:LMI_0189 | -
rxn20003_c: L-Aspartate Oxidase | O2 + L-Aspartate → H2O2 + Iminoaspartate | cytosol | 1.4.3.16 | tmc:LMI_2089 | -
rxn20661_c: Quinolinate Synthase | Iminoaspartate + Glycerone-phosphate → 2 H2O + Phosphate + H+ + Quinolinate | cytosol | 2.5.1.72 | saga:M5M_19155 or tmc:LMI_2090 | -

Genes: pcay:FRD00_28655, fpla:A4U99_16375, tmc:LMI_1356, mdv:C5Q96_06450, olo:ADJ70_08330, tmc:LMI_0491, aaxa:NCTC10138_01451, tmc:LMI_2011, tmc:LMI_2012, tmc:LMI_2010, tmc:LMI_2149, lhk:LHK_01269, nca:Noca_0613, tmc:LMI_1058, tmc:LMI_0861, vbc:C5Q97_19795, tmc:LMI_1546, saga:M5M_19155, tmc:LMI_2090, gni:GNIT_0725, mpa:MAP_3299c, tmc:LMI_0189, tmc:LMI_2089, tmc:LMI_0492